Nucleotide Metabolism in an organism or community that the file does not name
Subsystem of SRR9206461.asm1 (Gibbons-Lab/2021_microbiome_course_data), a genome-scale metabolic model of an organism or community that the file does not name. It holds 46 reactions and 18 genes.
The model file names no subsystems; reactions are grouped by the subsystem or pathway that their identifiers have in BiGG, VMH, KEGG or MetaCyc, so a group may be only a fragment of its pathway.

1. Adenylate kinase (Inorganic triphosphate) (ADK2), EC 2.7.4.3
   AMP + Inorganic triphosphate <=> ADP + Diphosphate  (cytosol)
   Genes: k141_37_351

2. Adenylate kinase (Inorganic triphosphate) (ADK2_1)
   AMP + Inorganic triphosphate <=> ADP + Diphosphate  (cytosol)
   Genes: k141_37_351

3. NCAIR synthetase and NCAIR mutase (AIRC4)
   5-amino-1-(5-phospho-D-ribosyl)imidazole + ATP + Bicarbonate => 5-amino-1-(5-phospho-D-ribosyl)imidazole-4-carboxylate + ADP + H+ + Phosphate  (cytosol)
   Genes: k141_59_21 and k141_59_22

4. Aspartate carbamoyltransferase (ASPCT_2)
   L-Aspartate + Carbamoyl phosphate => N-Carbamoyl-L-aspartate + H+ + Phosphate  (cytosol)
   Genes: k141_59_36

5. DTTP cytidine 5'-phosphotransferase (CDDTPP)
   Cytidine + DTTP <=> CMP + DTDP + H+  (cytosol)
   Genes: k141_40_32

6. CMP deaminase (CMPDAi), EC 3.5.4.12
   CMP + H2O + H+ => Ammonium + UMP  (cytosol)
   Genes: k141_67_58

7. CTP synthase  NH3 (CTPS1), EC 6.3.4.2
   ATP + Ammonium + UTP => ADP + CTP + 2 H+ + Phosphate  (cytosol)
   Genes: k141_12_67

8. Cytidine kinase (ATP) (CYTDK1_1)
   ATP + Cytidine => ADP + CMP + H+  (cytosol)
   Genes: k141_40_32

9. Cytidine kinase (GTP) (CYTDK2_1)
   Cytidine + GTP => CMP + GDP + H+  (cytosol)
   Genes: k141_40_32

10. Cytidylate kinase (dCMP,dGTP) (CYTK11_1)
   Cytidine + DGTP <=> CMP + DGDP + H+  (cytosol)
   Genes: k141_40_32

11. DATP cytidine 5'-phosphotransferase (DACTPP)
   Cytidine + DATP => CMP + DADP + H+  (cytosol)
   Genes: k141_40_32

12. Deoxyadenosine kinase (DADNK_1)
   ATP + Deoxyadenosine => ADP + DAMP + H+  (cytosol)
   Genes: k141_12_38

13. DATP uridine 5'-phosphotransferase (DAUPP)
   DATP + Uridine => DADP + UMP + H+  (cytosol)
   Genes: k141_40_32

14. DCTP cytidine 5'-phosphotransferase (DCPP)
   Cytidine + DCTP => CMP + DCDP + H+  (cytosol)
   Genes: k141_40_32

15. ATP deoxyguanosine 5'-phosphotransferase (DGNSK_1)
   ATP + Deoxyguanosine => ADP + DGMP + H+  (cytosol)
   Genes: k141_12_38

16. DGTP uridine 5'-phosphotransferase (DGUPP)
   DGTP + Uridine => DGDP + UMP + H+  (cytosol)
   Genes: k141_40_32

17. Dihydoorotic acid dehydrogenase NAD (DHORD6)
   (S)-Dihydroorotate + NAD+ => H+ + NADH + Orotate  (cytosol)
   Genes: k141_59_183 or (k141_59_41 and k141_59_42)

18. DTTP uridine 5'-phosphotransferase (DTUPP)
   DTTP + Uridine => DTDP + UMP + H+  (cytosol)
   Genes: k141_40_32

19. DUTP cytidine 5'-phosphotransferase (DUCYTP)
   Cytidine + DUTP => CMP + DUDP + H+  (cytosol)
   Genes: k141_40_32

20. DUTP uridine 5'-phosphotransferase (DUUPP)
   DUTP + Uridine => DUDP + UMP + H+  (cytosol)
   Genes: k141_40_32

21. Glutamyl-tRNA synthetase (GLUTRS_3)
   ATP + L-Glutamate + TRNA (Glu) => AMP + L-Glutamyl-tRNA(Glu) + Diphosphate  (cytosol)
   Genes: k141_56_4

22. 5-Methylcytosine aminohydrolase (MCSNAH), EC 3.5.4.1
   5-Methylcytosine + H2O + H+ => Ammonium + Thymine  (cytosol)
   Genes: k141_11_35

23. Nucleoside triphosphate pyrophosphorylase (ditp) (NTPP10_1)
   DITP(4-) + H2O => DIMP C10H12N4O7P + Diphosphate + H+  (cytosol)
   Genes: k141_38_102

24. Nucleoside triphosphate pyrophosphorylase (xtp) (NTPP11_1)
   H2O + XTP => Diphosphate + Xanthosine 5'-phosphate + H+  (cytosol)
   Genes: k141_38_102

25. Nucleoside triphosphate pyrophosphorylase (dgtp) (NTPP1_1)
   DGTP + H2O => DGMP + Diphosphate + H+  (cytosol)
   Genes: k141_38_102

26. Nucleoside triphosphate pyrophosphorylase (gtp) (NTPP2_1)
   GTP + H2O => GMP + Diphosphate + H+  (cytosol)
   Genes: k141_38_102

27. Nucleoside triphosphate pyrophosphorylase (utp) (NTPP8_1)
   H2O + UTP => Diphosphate + UMP + H+  (cytosol)
   Genes: k141_38_102

28. Nucleoside triphosphate pyrophosphorylase (itp) (NTPP9_1)
   H2O + ITP => IMP + Diphosphate + H+  (cytosol)
   Genes: k141_38_102

29. Purine-nucleoside phosphorylase (Adenosine) (PUNP1_1)
   Adenosine + Phosphate <=> Adenine + Alpha-D-Ribose 1-phosphate  (cytosol)
   Genes: k141_62_23

30. Purine-nucleoside phosphorylase (Deoxyadenosine) (PUNP2_1)
   Deoxyadenosine + Phosphate <=> 2-Deoxy-D-ribose 1-phosphate + Adenine  (cytosol)
   Genes: k141_62_23

31. Deoxyuridine phosphorylase (DURIPP_1)
   Deoxyuridine + Phosphate <=> 2-Deoxy-D-ribose 1-phosphate + Uracil  (cytosol)
   Genes: k141_62_23

32. Purine-nucleoside phosphorylase (Deoxyguanosine) (PUNP4_1)
   Deoxyguanosine + Phosphate <=> 2-Deoxy-D-ribose 1-phosphate + Guanine  (cytosol)
   Genes: k141_62_23

33. Purine-nucleoside phosphorylase (Deoxyinosine) (PUNP6_1)
   Deoxyinosine + Phosphate <=> 2-Deoxy-D-ribose 1-phosphate + Hypoxanthine  (cytosol)
   Genes: k141_62_23

34. Purine-nucleoside phosphorylase (Inosine) (PUNP5_1)
   Inosine + Phosphate <=> Hypoxanthine + Alpha-D-Ribose 1-phosphate  (cytosol)
   Genes: k141_62_23

35. Purine-nucleoside phosphorylase (Xanthosine) (PUNP7_1)
   Phosphate + Xanthosine <=> Alpha-D-Ribose 1-phosphate + Xanthine  (cytosol)
   Genes: k141_62_23

36. Purine-nucleoside phosphorylase (Guanosine) (PUNP3_1)
   Guanosine + Phosphate => Guanine + Alpha-D-Ribose 1-phosphate  (cytosol)
   Genes: k141_62_23

37. Thymidine kinase (ATP:thymidine) (TMDK1_1)
   ATP + Thymidine => ADP + DTMP + H+  (cytosol)
   Genes: k141_37_98

38. UTP cytidine 5'-phosphotransferase (UCPP)
   Cytidine + UTP => CMP + UDP + H+  (cytosol)
   Genes: k141_40_32

39. DCTP uridine 5'-phosphotransferase (UDCTPP)
   DCTP + Uridine => DCDP + UMP + H+  (cytosol)
   Genes: k141_40_32

40. UTP uridine 5'-phosphotransferase (UDUPP)
   Uridine + UTP => UDP + UMP + H+  (cytosol)
   Genes: k141_40_32

41. Uridine kinase (ATP:Uridine) (URIK1_1)
   ATP + Uridine => ADP + UMP + H+  (cytosol)
   Genes: k141_40_32

42. Uridine kinase (GTP:Uridine) (URIK2_1)
   GTP + Uridine => GDP + UMP + H+  (cytosol)
   Genes: k141_40_32

43. Uridine kinase (ITP:Uridine) (URIK3_1)
   ITP + Uridine => IDP + UMP + H+  (cytosol)
   Genes: k141_40_32

44. ITP cytidine 5'-phosphotransferase (UUPP)
   Cytidine + ITP => CMP + IDP + H+  (cytosol)
   Genes: k141_37_43

45. Deoxyuridine kinase (ATP:Deoxyuridine) (DURIK1_1)
   ATP + Deoxyuridine => ADP + DUMP + H+  (cytosol)
   Genes: k141_37_98

46. 5'-nucleotidase (dUMP) (NTD1_1)
   DUMP + H2O => Deoxyuridine + Phosphate  (cytosol)
   Genes: k141_37_344 or k141_37_98